One carbon pool by folate in an organism or community that the file does not name
Subsystem of Prevotella_SEED_model (itsamit/BovineGut), a genome-scale metabolic model of an organism or community that the file does not name. It holds 10 reactions and 6 genes.
The model file names no subsystems; reactions are grouped by the subsystem or pathway that their identifiers have in BiGG, VMH, KEGG or MetaCyc, so a group may be only a fragment of its pathway.

- NADP + 5-Methyltetrahydrofolate <=> NADPH + H+ + 5-10-Methylenetetrahydrofolate in the cytosol_0. 5-methyltetrahydrofolate:NADP+ oxidoreductase (EC 1.5.1.20), encoded by fig|6666666.670881.peg.1790.
- NADP + 5-10-Methylenetetrahydrofolate <=> NADPH + 5-10-Methenyltetrahydrofolate in the cytosol_0. 5,10-methylenetetrahydrofolate:NADP+ oxidoreductase (EC 1.5.1.5), encoded by fig|6666666.670881.peg.1218 and fig|6666666.670881.peg.1218.
- H2O + 5-10-Methenyltetrahydrofolate <=> H+ + 10-Formyltetrahydrofolate in the cytosol_0. 5,10-Methenyltetrahydrofolate 5-hydrolase(decyclizing) (EC 3.5.4.9), encoded by fig|6666666.670881.peg.1218 and fig|6666666.670881.peg.1218.
- 2 H+ + Tetrahydrofolate + N-Formyl-GAR <=> H2O + 5-10-Methenyltetrahydrofolate + GAR in the cytosol_0. rxn03005 (EC 2.1.2.2), encoded by fig|6666666.670881.peg.2154.
- H2O + 5-10-Methenyltetrahydrofolate <=> H+ + 5-Formyltetrahydrofolate in the cytosol_0. S Aminomethyldihydrolipoylprotein 6S tetrahydrofolate aminomethyltransferase ammonia forming (EC 2.1.2.10), encoded by fig|6666666.670881.peg.2154.
- L-Glutamate + 5-Formyltetrahydrofolate <=> H+ + Tetrahydrofolate + N-Formyl-L-glutamate in the cytosol_0. 5-Formyltetrahydrofolate:L-glutamate N-formiminotransferase (EC 2.1.2.5), encoded by fig|6666666.670881.peg.230.
- NADP + Tetrahydrofolate <=> NADPH + H+ + Dihydrofolate in the cytosol_0. 5,6,7,8-Tetrahydrofolate:NADP+ oxidoreductase (EC 1.5.1.3), encoded by fig|6666666.670881.peg.1348.
- NADP + Dihydrofolate <=> NADPH + H+ + Folate in the cytosol_0. Dihydrofolate:NADP+ oxidoreductase (EC 1.5.1.3), encoded by fig|6666666.670881.peg.1348.
- ATP + 5-Formyltetrahydrofolate => ADP + Phosphate + 5-10-Methenyltetrahydrofolate in the cytosol_0. 5-Formyltetrahydrofolate cyclo-ligase (ADP-forming) (EC 6.3.3.2), encoded by fig|6666666.670881.peg.194.
- NAD + 5-Methyltetrahydrofolate <=> NADH + H+ + 5-10-Methylenetetrahydrofolate in the cytosol_0. 5-methyltetrahydrofolate:NAD+ oxidoreductase (EC 1.5.1.20), encoded by fig|6666666.670881.peg.1790.